One subsystem of 1263051.0 (lanl/friendlyNets), a genome-scale metabolic model of Bacteroides pectinophilus CAG:437: 10 reactions and 10 genes.
The model file names no subsystems; reactions are grouped by the subsystem or pathway that their identifiers have in BiGG, VMH, KEGG or MetaCyc, so a group may be only a fragment of its pathway.

- L-histidinol-phosphate + 2-Oxoglutarate ⇌ imidazole acetol-phosphate + L-Glutamate in the cytosol. 5-Amino-2-oxopentanoate:2-oxoglutarate aminotransferase (EC 2.6.1.9), encoded by CDD55425.1.
- ATP + PRPP → Phosphoribosyl-ATP + PPi + H+ in the cytosol. 1-(5-phospho-D-ribosyl)-ATP:diphosphate phospho-alpha-D-ribosyl-transferase (EC 2.4.2.17), encoded by CDD55830.1 or CDD55829.1.
- H2O + Phosphoribosyl-ATP → PPi + 2 H+ + Phosphoribosyl-AMP in the cytosol. Phosphoribosyl-ATP pyrophosphohydrolase (EC 3.6.1.31), encoded by CDD55825.1.
- Phosphoribosyl-AMP + H2O ⇌ phosphoribosylformiminoaicar-phosphate in the cytosol. 1-(5-phospho-D-ribosyl)-AMP 1,6-hydrolase (EC 3.5.4.19), encoded by CDD55825.1.
- H+ + phosphoribosylformiminoaicar-phosphate ⇌ phosphoribulosylformimino-AICAR-phosphate in the cytosol. N-(5'-Phospho-D-ribosylformimino)-5-amino-1- (5''-phospho-D-ribosyl)-4-imidazolecarboxamide ketol-isomerase (EC 5.3.1.16), encoded by CDD55826.1.
- L-Glutamine + phosphoribulosylformimino-AICAR-phosphate → D-erythro-imidazol-glycerol-phosphate + L-Glutamate + 2 H+ + AICAR in the cytosol. Imidazole-glycerol-3-phosphate synthase (EC 2.4.2.-, 4.1.3.-, 4.3.2.10), encoded by CDD56644.1 or CDD56643.1.
- D-erythro-imidazol-glycerol-phosphate → H2O + imidazole acetol-phosphate in the cytosol. D-erythro-1-(Imidazol-4-yl)glycerol 3-phosphate hydro-lyase (EC 4.2.1.19), encoded by CDD55827.1.
- H2O + L-histidinol-phosphate → L-Histidinol + Phosphate in the cytosol. L-Histidinol-phosphate phosphohydrolase (EC 3.1.3.15), encoded by CDD56842.1.
- NAD + L-Histidinol ⇌ L-Histidinal + NADH + H+ in the cytosol. L-Histidinol:NAD+ oxidoreductase (EC 1.1.1.23), encoded by CDD55828.1.
- H2O + NAD + L-Histidinal → L-Histidine + NADH + 2 H+ in the cytosol. L-Histidinal:NAD+ oxidoreductase (EC 1.1.1.23), encoded by CDD55828.1.

Subsystem: Histidine metabolism